One subsystem of iG2583_1286 (pascalaldo/bigg_models_data), a genome-scale metabolic model of an organism or community that the file does not name: 132 reactions and 49 genes.
The model file names no subsystems; reactions are grouped by the subsystem or pathway that their identifiers have in BiGG, VMH, KEGG or MetaCyc, so a group may be only a fragment of its pathway.

- Acetoacetyl-ACP + H+ + NADPH <=> (3R)-3-Hydroxyacyl-[acyl-carrier protein] + NADP+ in the cytosol. 3-oxoacyl-[acyl-carrier-protein] reductase (n-C4:0) (EC 1.1.1.100), encoded by G2583_1353.
- (3R)-3-Hydroxyacyl-[acyl-carrier protein] => But-2-enoyl-[acyl-carrier protein] + H2O in the cytosol. 3-hydroxyacyl-[acyl-carrier-protein] dehydratase (n-C4:0) (EC 4.2.1.58), encoded by G2583_1189 or G2583_0183.
- But-2-enoyl-[acyl-carrier protein] + H+ + NADH => Butyryl-ACP (n-C4:0ACP) + NAD+ in the cytosol. enoyl-[acyl-carrier-protein] reductase (NADH) (n-C4:0) (EC 2.3.1.-), encoded by G2583_1630.
- Butyryl-ACP (n-C4:0ACP) + H+ + Malonyl-[acyl-carrier protein] => 3-Oxohexanoyl-[acyl-carrier protein] + acyl carrier protein + CO2 in the cytosol. 3-oxoacyl-[acyl-carrier-protein] synthase (n-C6:0) (EC 2.3.1.86), encoded by G2583_1355 or G2583_2860.
- 3-Oxohexanoyl-[acyl-carrier protein] + H+ + NADPH <=> (R)-3-Hydroxyhexanoyl-[acyl-carrier protein] + NADP+ in the cytosol. 3-oxoacyl-[acyl-carrier-protein] reductase (n-C6:0) (EC 1.1.1.100, 2.3.1.-, 2.3.1.85), encoded by G2583_1353.
- (R)-3-Hydroxyhexanoyl-[acyl-carrier protein] => H2O + trans-Hex-2-enoyl-[acyl-carrier protein] in the cytosol. 3-hydroxyacyl-[acyl-carrier-protein] dehydratase (n-C6:0) (EC 2.3.1.-, 2.3.1.85, 2.3.1.86), encoded by G2583_1189 or G2583_0183.
- H+ + NADH + trans-Hex-2-enoyl-[acyl-carrier protein] => Hexanoyl-ACP (n-C6:0ACP) + NAD+ in the cytosol. enoyl-[acyl-carrier-protein] reductase (NADH) (n-C6:0) (EC 2.3.1.-), encoded by G2583_1630.
- H+ + Hexanoyl-ACP (n-C6:0ACP) + Malonyl-[acyl-carrier protein] => 3-Oxooctanoyl-[acyl-carrier protein] + acyl carrier protein + CO2 in the cytosol. 3-oxoacyl-[acyl-carrier-protein] synthase (n-C8:0) (EC 2.3.1.86), encoded by G2583_2860 or G2583_1355.
- 3-Oxooctanoyl-[acyl-carrier protein] + H+ + NADPH <=> (R)-3-Hydroxyoctanoyl-[acyl-carrier protein] + NADP+ in the cytosol. 3-oxoacyl-[acyl-carrier-protein] reductase (n-C8:0) (EC 1.1.1.100, 2.3.1.-, 2.3.1.85), encoded by G2583_1353.
- (R)-3-Hydroxyoctanoyl-[acyl-carrier protein] => H2O + trans-Oct-2-enoyl-[acyl-carrier protein] in the cytosol. 3-hydroxyacyl-[acyl-carrier-protein] dehydratase (n-C8:0) (EC 2.3.1.-, 2.3.1.85, 2.3.1.86), encoded by G2583_1189 or G2583_0183.
- H+ + NADH + trans-Oct-2-enoyl-[acyl-carrier protein] => NAD+ + Octanoyl-ACP (n-C8:0ACP) in the cytosol. enoyl-[acyl-carrier-protein] reductase (NADH) (n-C8:0) (EC 2.3.1.-), encoded by G2583_1630.
- H+ + Malonyl-[acyl-carrier protein] + Octanoyl-ACP (n-C8:0ACP) => 3-Oxodecanoyl-[acyl-carrier protein] + acyl carrier protein + CO2 in the cytosol. 3-oxoacyl-[acyl-carrier-protein] synthase (n-C10:0) (EC 2.3.1.86), encoded by G2583_2860 or G2583_1355.
- 3-Oxodecanoyl-[acyl-carrier protein] + H+ + NADPH <=> (R)-3-Hydroxydecanoyl-[acyl-carrier protein] + NADP+ in the cytosol. 3-oxoacyl-[acyl-carrier-protein] reductase (n-C10:0) (EC 1.1.1.100, 2.3.1.-, 2.3.1.85), encoded by G2583_1353.
- (R)-3-Hydroxydecanoyl-[acyl-carrier protein] => H2O + trans-Dec-2-enoyl-[acyl-carrier protein] in the cytosol. 3-hydroxyacyl-[acyl-carrier-protein] dehydratase (n-C10:0) (EC 2.3.1.-, 2.3.1.85, 2.3.1.86), encoded by G2583_1189 or G2583_0183.
- H+ + NADH + trans-Dec-2-enoyl-[acyl-carrier protein] => Decanoyl-ACP (n-C10:0ACP) + NAD+ in the cytosol. enoyl-[acyl-carrier-protein] reductase (NADH) (n-C10:0) (EC 2.3.1.-), encoded by G2583_1630.
- Decanoyl-ACP (n-C10:0ACP) + H+ + Malonyl-[acyl-carrier protein] => 3-Oxododecanoyl-[acyl-carrier protein] + acyl carrier protein + CO2 in the cytosol. 3-oxoacyl-[acyl-carrier-protein] synthase (n-C12:0) (EC 2.3.1.86), encoded by G2583_1355 or G2583_2860.
- 3-Oxododecanoyl-[acyl-carrier protein] + H+ + NADPH <=> (R)-3-Hydroxydodecanoyl-[acyl-carrier protein] + NADP+ in the cytosol. 3-oxoacyl-[acyl-carrier-protein] reductase (n-C12:0) (EC 1.1.1.100, 2.3.1.-, 2.3.1.85), encoded by G2583_1353.
- (R)-3-Hydroxydodecanoyl-[acyl-carrier protein] => H2O + trans-Dodec-2-enoyl-[acyl-carrier protein] in the cytosol. 3-hydroxyacyl-[acyl-carrier-protein] dehydratase (n-C12:0) (EC 2.3.1.-, 2.3.1.85, 2.3.1.86), encoded by G2583_0183 or G2583_1189.
- H+ + NADH + trans-Dodec-2-enoyl-[acyl-carrier protein] => Dodecanoyl-ACP (n-C12:0ACP) + NAD+ in the cytosol. enoyl-[acyl-carrier-protein] reductase (NADH) (n-C12:0) (EC 2.3.1.-), encoded by G2583_1630.
- Dodecanoyl-ACP (n-C12:0ACP) + H+ + Malonyl-[acyl-carrier protein] => 3-Oxotetradecanoyl-[acyl-carrier protein] + acyl carrier protein + CO2 in the cytosol. 3-oxoacyl-[acyl-carrier-protein] synthase (n-C14:0) (EC 2.3.1.86), encoded by G2583_2860 or G2583_1355.
- 3-Oxotetradecanoyl-[acyl-carrier protein] + H+ + NADPH <=> (R)-3-Hydroxytetradecanoyl-[acyl-carrier protein] + NADP+ in the cytosol. 3-oxoacyl-[acyl-carrier-protein] reductase (n-C14:0) (EC 1.1.1.100, 2.3.1.-, 2.3.1.85), encoded by G2583_1353.
- (R)-3-Hydroxytetradecanoyl-[acyl-carrier protein] => H2O + trans-Tetradec-2-enoyl-[acyl-carrier protein] in the cytosol. 3-hydroxyacyl-[acyl-carrier-protein] dehydratase (n-C14:0) (EC 2.3.1.-, 2.3.1.85, 2.3.1.86), encoded by G2583_1189 or G2583_0183.
- H+ + NADH + trans-Tetradec-2-enoyl-[acyl-carrier protein] => Myristoyl-ACP (n-C14:0ACP) + NAD+ in the cytosol. enoyl-[acyl-carrier-protein] reductase (NADH) (n-C14:0) (EC 2.3.1.-), encoded by G2583_1630.
- H+ + Malonyl-[acyl-carrier protein] + Myristoyl-ACP (n-C14:0ACP) => 3-Oxohexadecanoyl-[acyl-carrier protein] + acyl carrier protein + CO2 in the cytosol. 3-oxoacyl-[acyl-carrier-protein] synthase (n-C16:0) (EC 2.3.1.86), encoded by G2583_2860 or G2583_1355.
- 3-Oxohexadecanoyl-[acyl-carrier protein] + H+ + NADPH <=> R-3-hydroxypalmitoyl-[acyl-carrier protein] + NADP+ in the cytosol. 3-oxoacyl-[acyl-carrier-protein] reductase (n-C16:0) (EC 1.1.1.100, 2.3.1.-, 2.3.1.85), encoded by G2583_1353.
- R-3-hydroxypalmitoyl-[acyl-carrier protein] => H2O + trans-Hexadec-2-enoyl-[acyl-carrier protein] in the cytosol. 3-hydroxyacyl-[acyl-carrier-protein] dehydratase (n-C16:0) (EC 2.3.1.-, 2.3.1.85, 2.3.1.86), encoded by G2583_1189 or G2583_0183.
- H+ + NADH + trans-Hexadec-2-enoyl-[acyl-carrier protein] => NAD+ + Palmitoyl-ACP (n-C16:0ACP) in the cytosol. enoyl-[acyl-carrier-protein] reductase (NADH) (n-C16:0) (EC 1.3.1.9), encoded by G2583_1630.
- H+ + Malonyl-[acyl-carrier protein] + Palmitoyl-ACP (n-C16:0ACP) => 3-Oxooctadecanoyl-[acyl-carrier protein] + acyl carrier protein + CO2 in the cytosol. 3-oxoacyl-[acyl-carrier-protein] synthase (n-C18:0) (EC 2.3.1.41), encoded by G2583_1355 or G2583_2860.
- 3-Oxooctadecanoyl-[acyl-carrier protein] + H+ + NADPH <=> (R)-3-Hydroxyoctadecanoyl-[acyl-carrier protein] + NADP+ in the cytosol. 3-oxoacyl-[acyl-carrier-protein] reductase (n-C18:0) (EC 1.1.1.100), encoded by G2583_1353.
- (R)-3-Hydroxyoctadecanoyl-[acyl-carrier protein] => H2O + trans-octadec-2-enoyl-[acyl-carrier protein] in the cytosol. 3-hydroxyacyl-[acyl-carrier-protein] dehydratase (n-C18:0) (EC 2.3.1.-, 4.2.1.-, 4.2.1.61), encoded by G2583_1189 or G2583_0183.
- H+ + NADH + trans-octadec-2-enoyl-[acyl-carrier protein] => NAD+ + Octadecanoyl-ACP (n-C18:0ACP) in the cytosol. enoyl-[acyl-carrier-protein] reductase (NADH) (n-C18:0) (EC 1.3.1.9), encoded by G2583_1630.
- H+ + NADPH + trans-octadec-2-enoyl-[acyl-carrier protein] => NADP+ + Octadecanoyl-ACP (n-C18:0ACP) in the cytosol. enoyl-[acyl-carrier-protein] reductase (NADPH) (n-C18:0) (EC 1.3.1.10), encoded by G2583_1630.
- acyl carrier protein + ATP + tetradecanoate (n-C14:0) => AMP + Myristoyl-ACP (n-C14:0ACP) + Diphosphate in the cytosol. acyl-[acyl-carrier-protein] synthetase (n-C14:0) (EC 6.2.1.20), encoded by G2583_3491 and G2583_1354.
- H2O + Myristoyl-ACP (n-C14:0ACP) => acyl carrier protein + H+ + tetradecanoate (n-C14:0) in the cytosol. fatty-acyl-ACP hydrolase (EC 3.1.2.14), encoded by G2583_0513.
- acyl carrier protein + ATP + tetradecenoate (n-C14:1) => AMP + Diphosphate + cis-tetradec-7-enoyl-[acyl-carrier protein] (n-C14:1) in the cytosol. acyl-[acyl-carrier-protein] synthetase  (n-C14:1) (EC 6.2.1.20), encoded by G2583_3491 and G2583_1354.
- H+ + Malonyl-[acyl-carrier protein] + cis-tetradec-7-enoyl-[acyl-carrier protein] (n-C14:1) => 3-oxo-cis-palm-9-eoyl-[acyl-carrier protein] + acyl carrier protein + CO2 in the cytosol. 3-oxoacyl-[acyl-carrier-protein] synthase (n-C16:1) (EC 2.3.1.41), encoded by G2583_2860.
- 3-oxo-cis-palm-9-eoyl-[acyl-carrier protein] + H+ + NADPH => (R)-3-hydroxy-cis-palm-9-eoyl-[acyl-carrier protein] + NADP+ in the cytosol. 3-oxoacyl-[acyl-carrier-protein] reductase (n-C16:1) (EC 1.1.1.100), encoded by G2583_1353.
- (R)-3-hydroxy-cis-palm-9-eoyl-[acyl-carrier protein] => H2O + trans-3-cis-9-palmitoleoyl-[acyl-carrier protein] in the cytosol. 3-hydroxyacyl-[acyl-carrier-protein] dehydratase (n-C16:1) (EC 4.2.1.61), encoded by G2583_0183 or G2583_1189.
- H+ + NADH + trans-3-cis-9-palmitoleoyl-[acyl-carrier protein] => cis-hexadec-9-enoyl-[acyl-carrier protein] (n-C16:1) + NAD+ in the cytosol. enoyl-[acyl-carrier-protein] reductase (NADH) (n-C16:1) (EC 1.3.1.9), encoded by G2583_1630.
- H+ + cis-hexadec-9-enoyl-[acyl-carrier protein] (n-C16:1) + Malonyl-[acyl-carrier protein] => 3-oxo-cis-vacc-11-enoyl-[acyl-carrier protein] + acyl carrier protein + CO2 in the cytosol. 3-oxoacyl-[acyl-carrier-protein] synthase (n-C18:1) (EC 2.3.1.179), encoded by G2583_1355.
- 3-oxo-cis-vacc-11-enoyl-[acyl-carrier protein] + H+ + NADPH => (R)-3-hydroxy-cis-vacc-11-enoyl-[acyl-carrier protein] + NADP+ in the cytosol. 3-oxoacyl-[acyl-carrier-protein] reductase (n-C18:1) (EC 1.1.1.100), encoded by G2583_1353.
- (R)-3-hydroxy-cis-vacc-11-enoyl-[acyl-carrier protein] => H2O + trans-3-cis-11-vacceoyl-[acyl-carrier protein] in the cytosol. 3-hydroxyacyl-[acyl-carrier-protein] dehydratase (n-C18:1) (EC 4.2.1.61), encoded by G2583_1189 or G2583_0183.
- H+ + NADH + trans-3-cis-11-vacceoyl-[acyl-carrier protein] => NAD+ + cis-octadec-11-enoyl-[acyl-carrier protein] (n-C18:1) in the cytosol. enoyl-[acyl-carrier-protein] reductase (NADH) (n-C18:1) (EC 1.3.1.9), encoded by G2583_1630.
- H+ + NADPH + trans-3-cis-11-vacceoyl-[acyl-carrier protein] => NADP+ + cis-octadec-11-enoyl-[acyl-carrier protein] (n-C18:1) in the cytosol. enoyl-[acyl-carrier-protein] reductase (NADPH) (n-C18:1) (EC 1.3.1.10), encoded by G2583_1630.
- acyl carrier protein + ATP + Hexadecanoate (n-C16:0) => AMP + Palmitoyl-ACP (n-C16:0ACP) + Diphosphate in the cytosol. acyl-[acyl-carrier-protein] synthetase  (n-C16:0) (EC 6.2.1.20), encoded by G2583_3491 and G2583_1354.
- H2O + Palmitoyl-ACP (n-C16:0ACP) => acyl carrier protein + H+ + Hexadecanoate (n-C16:0) in the cytosol. fatty-acyl-ACP hydrolase (EC 3.1.2.14), encoded by G2583_0513.
- acyl carrier protein + ATP + Hexadecenoate (n-C16:1) => AMP + cis-hexadec-9-enoyl-[acyl-carrier protein] (n-C16:1) + Diphosphate in the cytosol. acyl-[acyl-carrier-protein] synthetase  (n-C16:1), encoded by G2583_3491 and G2583_1354.
- H2O + cis-hexadec-9-enoyl-[acyl-carrier protein] (n-C16:1) => acyl carrier protein + H+ + Hexadecenoate (n-C16:1) in the cytosol. fatty-acyl-ACP hydrolase (EC 3.1.2.14), encoded by G2583_0513.
- acyl carrier protein + ATP + octadecenoate (n-C18:1) => AMP + cis-octadec-11-enoyl-[acyl-carrier protein] (n-C18:1) + Diphosphate in the cytosol. acyl-[acyl-carrier-protein] synthetase  (n-C18:1), encoded by G2583_3491 and G2583_1354.
- acyl carrier protein + ATP + octadecanoate (n-C18:0) => AMP + Octadecanoyl-ACP (n-C18:0ACP) + Diphosphate in the cytosol. acyl-[acyl-carrier-protein] synthetase  (n-C18:0) (EC 6.2.1.20), encoded by G2583_3491 and G2583_1354.
- acyl carrier protein + ATP + Dodecanoate (n-C12:0) => AMP + Dodecanoyl-ACP (n-C12:0ACP) + Diphosphate in the cytosol. acyl-[acyl-carrier-protein] synthetase  (n-C12:0) (EC 6.2.1.), encoded by G2583_3491 and G2583_1354.
- Dodecanoyl-ACP (n-C12:0ACP) + H2O => acyl carrier protein + Dodecanoate (n-C12:0) + H+ in the cytosol. fatty-acyl-ACP hydrolase (EC 3.1.2.21), encoded by G2583_0513.
- acyl carrier protein + ATP + Decanoate (n-C10:0) => AMP + Decanoyl-ACP (n-C10:0ACP) + Diphosphate in the cytosol. acyl-[acyl-carrier-protein] synthetase  (n-C10:0) (EC 6.2.1.20), encoded by G2583_3491 and G2583_1354.
- Decanoyl-ACP (n-C10:0ACP) + H2O => acyl carrier protein + Decanoate (n-C10:0) + H+ in the cytosol. fatty-acyl-ACP hydrolase (EC 3.1.2.21), encoded by G2583_0513.
- acyl carrier protein + ATP + octanoate (n-C8:0) => AMP + Octanoyl-ACP (n-C8:0ACP) + Diphosphate in the cytosol. acyl-[acyl-carrier-protein] synthetase  (n-C8:0) (EC 6.2.1.), encoded by G2583_3491 and G2583_1354.
- H2O + Octanoyl-ACP (n-C8:0ACP) => acyl carrier protein + H+ + octanoate (n-C8:0) in the cytosol. fatty-acyl-ACP hydrolase (EC 3.1.2.21), encoded by G2583_0513.
- H+ + NADPH + trans-3-cis-9-palmitoleoyl-[acyl-carrier protein] => cis-hexadec-9-enoyl-[acyl-carrier protein] (n-C16:1) + NADP+ in the cytosol. enoyl-[acyl-carrier-protein] reductase (NADPH) (n-C16:1) (EC 1.3.1.10), encoded by G2583_1630.
- H2O + cis-tetradec-7-enoyl-[acyl-carrier protein] (n-C14:1) => acyl carrier protein + H+ + tetradecenoate (n-C14:1) in the cytosol. fatty-acyl-ACP hydrolase (EC 3.1.2.14), encoded by G2583_0513.
- H+ + NADPH + trans-Hexadec-2-enoyl-[acyl-carrier protein] => NADP+ + Palmitoyl-ACP (n-C16:0ACP) in the cytosol. enoyl-[acyl-carrier-protein] reductase (NADPH) (n-C16:0) (EC 1.3.1.10), encoded by G2583_1630.
- H+ + NADPH + trans-Tetradec-2-enoyl-[acyl-carrier protein] => Myristoyl-ACP (n-C14:0ACP) + NADP+ in the cytosol. enoyl-[acyl-carrier-protein] reductase (NADPH) (n-C14:0) (EC 2.3.1.86), encoded by G2583_1630.
- H+ + NADPH + trans-Dodec-2-enoyl-[acyl-carrier protein] => Dodecanoyl-ACP (n-C12:0ACP) + NADP+ in the cytosol. enoyl-[acyl-carrier-protein] reductase (NADPH) (n-C12:0) (EC 2.3.1.86), encoded by G2583_1630.
- H+ + NADPH + trans-Dec-2-enoyl-[acyl-carrier protein] => Decanoyl-ACP (n-C10:0ACP) + NADP+ in the cytosol. enoyl-[acyl-carrier-protein] reductase (NADPH) (n-C10:0) (EC 2.3.1.86), encoded by G2583_1630.
- trans-Dec-2-enoyl-[acyl-carrier protein] <=> cis-dec-3-enoyl-[acyl-carrier protein] (n-C10:1) in the cytosol. trans-2-decenoyl-ACP isomerase, encoded by G2583_1189.
- cis-dec-3-enoyl-[acyl-carrier protein] (n-C10:1) + H+ + Malonyl-[acyl-carrier protein] => 3-oxo-cis-dodec-5-enoyl-[acyl-carrier protein] + acyl carrier protein + CO2 in the cytosol. 3-oxoacyl-[acyl-carrier-protein] synthase (n-C12:1) (EC 2.3.1.41), encoded by G2583_2860.
- 3-oxo-cis-dodec-5-enoyl-[acyl-carrier protein] + H+ + NADPH => (R)-3-hydroxy-cis-dodec-5-enoyl-[acyl-carrier protein] + NADP+ in the cytosol. 3-oxoacyl-[acyl-carrier-protein] reductase (n-C12:1) (EC 1.1.1.100), encoded by G2583_1353.
- (R)-3-hydroxy-cis-dodec-5-enoyl-[acyl-carrier protein] => H2O + trans-3-cis-5-dodecenoyl-[acyl-carrier protein] in the cytosol. 3-hydroxyacyl-[acyl-carrier-protein] dehydratase (n-C12:1) (EC 4.2.1.61), encoded by G2583_0183 or G2583_1189.
- H+ + NADH + trans-3-cis-5-dodecenoyl-[acyl-carrier protein] => cis-dodec-5-enoyl-[acyl-carrier protein] (n-C12:1) + NAD+ in the cytosol. enoyl-[acyl-carrier-protein] reductase (NADH) (n-C12:1) (EC 1.3.1.9), encoded by G2583_1630.
- cis-dodec-5-enoyl-[acyl-carrier protein] (n-C12:1) + H+ + Malonyl-[acyl-carrier protein] => 3-oxo-cis-myristol-7-eoyl-[acyl-carrier protein] + acyl carrier protein + CO2 in the cytosol. 3-oxoacyl-[acyl-carrier-protein] synthase (n-C14:1) (EC 2.3.1.41), encoded by G2583_2860.
- 3-oxo-cis-myristol-7-eoyl-[acyl-carrier protein] + H+ + NADPH => (R)-3-hydroxy-cis-myristol-7-eoyl-[acyl-carrier protein] + NADP+ in the cytosol. 3-oxoacyl-[acyl-carrier-protein] reductase (n-C14:1) (EC 1.1.1.100), encoded by G2583_1353.
- (R)-3-hydroxy-cis-myristol-7-eoyl-[acyl-carrier protein] => H2O + trans-3-cis-7-myristoleoyl-[acyl-carrier protein] in the cytosol. 3-hydroxyacyl-[acyl-carrier-protein] dehydratase (n-C14:1) (EC 4.2.1.61), encoded by G2583_1189 or G2583_0183.
- H+ + NADH + trans-3-cis-7-myristoleoyl-[acyl-carrier protein] => NAD+ + cis-tetradec-7-enoyl-[acyl-carrier protein] (n-C14:1) in the cytosol. enoyl-[acyl-carrier-protein] reductase (NADH) (n-C14:1) (EC 1.3.1.9), encoded by G2583_1630.
- H+ + NADPH + trans-3-cis-7-myristoleoyl-[acyl-carrier protein] => NADP+ + cis-tetradec-7-enoyl-[acyl-carrier protein] (n-C14:1) in the cytosol. enoyl-[acyl-carrier-protein] reductase (NADPH) (n-C14:1) (EC 1.3.1.10), encoded by G2583_1630.
- H+ + NADPH + trans-3-cis-5-dodecenoyl-[acyl-carrier protein] => cis-dodec-5-enoyl-[acyl-carrier protein] (n-C12:1) + NADP+ in the cytosol. enoyl-[acyl-carrier-protein] reductase (NADPH) (n-C12:1) (EC 1.3.1.10), encoded by G2583_1630.
- H+ + NADPH + trans-Oct-2-enoyl-[acyl-carrier protein] => NADP+ + Octanoyl-ACP (n-C8:0ACP) in the cytosol. enoyl-[acyl-carrier-protein] reductase (NADPH) (n-C8:0) (EC 2.3.1.86), encoded by G2583_1630.
- H+ + NADPH + trans-Hex-2-enoyl-[acyl-carrier protein] => Hexanoyl-ACP (n-C6:0ACP) + NADP+ in the cytosol. enoyl-[acyl-carrier-protein] reductase (NADPH) (n-C6:0) (EC 2.3.1.86), encoded by G2583_1630.
- But-2-enoyl-[acyl-carrier protein] + H+ + NADPH => Butyryl-ACP (n-C4:0ACP) + NADP+ in the cytosol. enoyl-[acyl-carrier-protein] reductase (NADPH) (n-C4:0) (EC 2.3.1.86), encoded by G2583_1630.
- 2 D-Alanine + ATP <=> ADP + D-Alanyl-D-alanine + H+ + Phosphate in the cytosol. D-alanine-D-alanine ligase (reversible) (EC 6.3.2.4), encoded by G2583_0489 or G2583_0096.
- D-Alanyl-D-alanine + ATP + UDP-N-acetylmuramoyl-L-alanyl-D-gamma-glutamyl-meso-2,6-diaminopimelate => ADP + H+ + Phosphate + UDP-N-acetylmuramoyl-L-alanyl-D-glutamyl-meso-2,6-diaminopimeloyl-D-alanyl-D-alanine in the cytosol. UDP-N-acetylmuramoyl-L-alanyl-D-glutamyl-meso-2,6-diaminopimeloyl-D-alanyl-D-alanine synthetase (EC 6.3.2.10), encoded by G2583_0090.
- Undecaprenyl phosphate + UDP-N-acetylmuramoyl-L-alanyl-D-glutamyl-meso-2,6-diaminopimeloyl-D-alanyl-D-alanine => Undecaprenyl-diphospho-N-acetylmuramoyl-L-alanyl-D-glutamyl-meso-2,6-diaminopimeloyl-D-alanyl-D-alanine + UMP in the cytosol. phospho-N-acetylmuramoyl-pentapeptide-transferase (meso-2,6-diaminopimelate) (EC 2.7.8.13), encoded by G2583_0091.
- UDP-N-acetyl-D-glucosamine + Undecaprenyl-diphospho-N-acetylmuramoyl-L-alanyl-D-glutamyl-meso-2,6-diaminopimeloyl-D-alanyl-D-alanine => H+ + Undecaprenyl-diphospho-N-acetylmuramoyl-(N-acetylglucosamine)-L-ala-D-glu-meso-2,6-diaminopimeloyl-D-ala-D-ala + UDP in the cytosol. UDP-N-acetylglucosamine-N-acetylmuramyl-(pentapeptide)pyrophosphoryl-undecaprenol N-acetylglucosamine transferase (EC 2.4.1.227), encoded by G2583_0094.
- Ethanolamine => Acetaldehyde + Ammonium in the cytosol. Ethanolamine ammonia-lyase (EC 4.3.1.7), encoded by G2583_2971 and G2583_2972.
- ATP [cytosol] + CoA [cytosol] + Decanoate (n-C10:0) [periplasm] + H+ [periplasm] => AMP [cytosol] + Decanoyl-CoA (n-C10:0CoA) [cytosol] + H+ [cytosol] + Diphosphate [cytosol]. fatty-acid-CoA ligase (decanoate transport via vectoral Co-A coupling), encoded by G2583_2253 or G2583_2098.
- Decanoyl-CoA (n-C10:0CoA) + H2O => CoA + Decanoate (n-C10:0) + H+ in the cytosol. fatty-acid-CoA thioesterase (decanoate) (EC 3.1.2.2), encoded by G2583_0564.
- ATP [cytosol] + CoA [cytosol] + Dodecanoate (n-C12:0) [periplasm] + H+ [periplasm] => AMP [cytosol] + Dodecanoyl-CoA (n-C12:0CoA) [cytosol] + H+ [cytosol] + Diphosphate [cytosol]. fatty-acid-CoA ligase (dodecanoate transport via vectoral Co-A coupling), encoded by G2583_2098 or G2583_2253.
- Dodecanoyl-CoA (n-C12:0CoA) + H2O => CoA + Dodecanoate (n-C12:0) + H+ in the cytosol. fatty-acid-CoA thioesterase (dodecanoate) (EC 3.1.2.2), encoded by G2583_0564.
- ATP [cytosol] + CoA [cytosol] + H+ [periplasm] + tetradecanoate (n-C14:0) [periplasm] => AMP [cytosol] + H+ [cytosol] + Diphosphate [cytosol] + Tetradecanoyl-CoA (n-C14:0CoA) [cytosol]. fatty-acid-CoA ligase (tetradecanoate transport via vectoral Co-A coupling), encoded by G2583_2098 or G2583_2253.
- H2O + Tetradecanoyl-CoA (n-C14:0CoA) => CoA + H+ + tetradecanoate (n-C14:0) in the cytosol. fatty-acid-CoA thioesterase (tetradecanoate) (EC 3.1.2.2), encoded by G2583_0564.
- ATP [cytosol] + CoA [cytosol] + H+ [periplasm] + tetradecenoate (n-C14:1) [periplasm] => AMP [cytosol] + H+ [cytosol] + Diphosphate [cytosol] + Tetradecenoyl-CoA (n-C14:1CoA) [cytosol]. fatty-acid-CoA ligase (tetradecenoate transport via vectoral Co-A coupling), encoded by G2583_2098 or G2583_2253.
- H2O + Tetradecenoyl-CoA (n-C14:1CoA) => CoA + H+ + tetradecenoate (n-C14:1) in the cytosol. fatty-acid-CoA thioesterase (tetradecenoate), encoded by G2583_0564.
- ATP [cytosol] + CoA [cytosol] + H+ [periplasm] + Hexadecanoate (n-C16:0) [periplasm] => AMP [cytosol] + H+ [cytosol] + Palmitoyl-CoA (n-C16:0CoA) [cytosol] + Diphosphate [cytosol]. fatty-acid-CoA ligase (hexadecanoate transport via vectoral Co-A coupling), encoded by G2583_2098 or G2583_2253.
- H2O + Palmitoyl-CoA (n-C16:0CoA) => CoA + H+ + Hexadecanoate (n-C16:0) in the cytosol. fatty-acid-CoA thioesterase (hexadecanoate) (EC 3.1.2.2, 3.1.2.22), encoded by G2583_0564.
- ATP [cytosol] + CoA [cytosol] + H+ [periplasm] + Hexadecenoate (n-C16:1) [periplasm] => AMP [cytosol] + H+ [cytosol] + Hexadecenoyl-CoA (n-C16:1CoA) [cytosol] + Diphosphate [cytosol]. fatty-acid-CoA ligase (hexadecenoate transport via vectoral Co-A coupling), encoded by G2583_2253 or G2583_2098.
- H2O + Hexadecenoyl-CoA (n-C16:1CoA) => CoA + H+ + Hexadecenoate (n-C16:1) in the cytosol. fatty-acid-CoA thioesterase (hexadecenoate), encoded by G2583_0564.
- ATP [cytosol] + CoA [cytosol] + H+ [periplasm] + octadecanoate (n-C18:0) [periplasm] => AMP [cytosol] + H+ [cytosol] + Diphosphate [cytosol] + Stearoyl-CoA (n-C18:0CoA) [cytosol]. fatty-acid-CoA ligase (octadecanoate transport via vectoral Co-A coupling), encoded by G2583_2098 or G2583_2253.
- H2O + Stearoyl-CoA (n-C18:0CoA) => CoA + H+ + octadecanoate (n-C18:0) in the cytosol. fatty-acid-CoA thioesterase (octadecanoate) (EC 3.1.2.2), encoded by G2583_0564.
- ATP [cytosol] + CoA [cytosol] + H+ [periplasm] + octadecenoate (n-C18:1) [periplasm] => AMP [cytosol] + H+ [cytosol] + Octadecenoyl-CoA (n-C18:1CoA) [cytosol] + Diphosphate [cytosol]. fatty-acid-CoA ligase (octadecenoate transport via vectoral Co-A coupling), encoded by G2583_2253 or G2583_2098.
- H2O + Octadecenoyl-CoA (n-C18:1CoA) => CoA + H+ + octadecenoate (n-C18:1) in the cytosol. fatty-acid-CoA thioesterase (octadecenoate), encoded by G2583_0564.
- ATP [cytosol] + CoA [cytosol] + H+ [periplasm] + Hexanoate (n-C6:0) [periplasm] => AMP [cytosol] + H+ [cytosol] + Hexanoyl-CoA (n-C6:0CoA) [cytosol] + Diphosphate [cytosol]. fatty-acid-CoA ligase (hexanoate transport via vectoral Co-A coupling), encoded by G2583_2253 or G2583_2098.
- H2O + Hexanoyl-CoA (n-C6:0CoA) => CoA + H+ + Hexanoate (n-C6:0) in the cytosol. fatty-acid-CoA thioesterase (hexanoate), encoded by G2583_0564.
- ATP [cytosol] + CoA [cytosol] + H+ [periplasm] + octanoate (n-C8:0) [periplasm] => AMP [cytosol] + H+ [cytosol] + Octanoyl-CoA (n-C8:0CoA) [cytosol] + Diphosphate [cytosol]. fatty-acid-CoA ligase (octanoate transport via vectoral Co-A coupling), encoded by G2583_2253 or G2583_2098.
- H2O + Octanoyl-CoA (n-C8:0CoA) => CoA + H+ + octanoate (n-C8:0) in the cytosol. fatty-acid-CoA thioesterase (octanoate), encoded by G2583_0564.
- Acetyl-CoA + D-Glucosamine 1-phosphate => N-Acetyl-D-glucosamine 1-phosphate + CoA + H+ in the cytosol. glucosamine-1-phosphate N-acetyltransferase (EC 2.3.1.157, 2.3.1.4), encoded by G2583_4526.
- N-Acetyl-D-glucosamine 1-phosphate + H+ + UTP => Diphosphate + UDP-N-acetyl-D-glucosamine in the cytosol. UDP-N-acetylglucosamine diphosphorylase (EC 2.7.7.23), encoded by G2583_4526.
- UDP-N-acetyl-D-glucosamine + Undecaprenyl phosphate => UMP + Undecaprenyl diphospho N-acetyl-glucosamine in the cytosol. UDP-N-acetylglucosamine:undecaprenylphosphate N-acetylglucosamine -1-phosphate transferase, encoded by G2583_4578.
- UDP-N-acetyl-D-mannosaminouronate + Undecaprenyl diphospho N-acetyl-glucosamine => H+ + UDP + Undecaprenyl-diphospho-N-acetylglucosamine-N-acetylmannosaminuronate in the cytosol. UDP-N-acetyl-D-mannosaminuronic acid transferase (EC 2.4.1.180), encoded by G2583_4589.
- dTDP-4-acetamido-4,6-dideoxy-D-galactose + Undecaprenyl-diphospho-N-acetylglucosamine-N-acetylmannosaminuronate => dTDP + H+ + Undecaprenyl-diphospho N-acetylglucosamine-N-acetylmannosaminuronate-N-acetamido-4,6-dideoxy-D-galactose in the cytosol. dTDP-N-4-acetamido-4,6-dideoxy-D-galactose transferase (EC 2.4.1.325), encoded by G2583_4587.
- UDP-N-acetyl-D-glucosamine <=> UDP-N-acetyl-D-mannosamine in the cytosol. UDP-N-acetylglucosamine 2-epimerase (EC 5.1.3.14), encoded by G2583_4580.
- H2O + 2 NAD+ + UDP-N-acetyl-D-mannosamine => 3 H+ + 2 NADH + UDP-N-acetyl-D-mannosaminouronate in the cytosol. UDP-N-acetyl-D-mannosamine oxidoreductase (EC 1.1.1.336), encoded by G2583_4581.
- Phosphoenolpyruvate + UDP-N-acetyl-D-glucosamine => Phosphate + UDP-N-acetyl-3-O-(1-carboxyvinyl)-D-glucosamine in the cytosol. UDP-N-acetylglucosamine 1-carboxyvinyltransferase (EC 2.5.1.7), encoded by G2583_3914.
- H+ + NADPH + UDP-N-acetyl-3-O-(1-carboxyvinyl)-D-glucosamine => NADP+ + UDP-N-acetylmuramate in the cytosol. UDP-N-acetylenolpyruvoylglucosamine reductase (EC 1.3.1.98), encoded by G2583_4787.
- L-Alanine + ATP + UDP-N-acetylmuramate => ADP + H+ + Phosphate + UDP-N-acetylmuramoyl-L-alanine in the cytosol. UDP-N-acetylmuramoyl-L-alanine synthetase (EC 6.3.2.8), encoded by G2583_0095.
- ATP + D-Glutamate + UDP-N-acetylmuramoyl-L-alanine => ADP + H+ + Phosphate + UDP-N-acetylmuramoyl-L-alanyl-D-glutamate in the cytosol. UDP-N-acetylmuramoyl-L-alanyl-D-glutamate synthetase (EC 6.3.2.9), encoded by G2583_0092.
- meso-2,6-Diaminoheptanedioate + ATP + UDP-N-acetylmuramoyl-L-alanyl-D-glutamate => ADP + H+ + Phosphate + UDP-N-acetylmuramoyl-L-alanyl-D-gamma-glutamyl-meso-2,6-diaminopimelate in the cytosol. UDP-N-acetylmuramoyl-L-alanyl-D-glutamyl-meso-2,6-diaminopimelate synthetase (EC 6.3.2.13), encoded by G2583_0089.
- dTTP + D-Glucose 1-phosphate + H+ => dTDPglucose + Diphosphate in the cytosol. glucose-1-phosphate thymidylyltransferase (EC 2.7.7.24), encoded by G2583_4583.
- dTDPglucose => dTDP-4-dehydro-6-deoxy-D-glucose + H2O in the cytosol. dTDPglucose 4,6-dehydratase (EC 4.2.1.46), encoded by G2583_4582.
- dTDP-4-dehydro-6-deoxy-D-glucose + L-Glutamate => 2-Oxoglutarate + dTDP-4-amino-4,6-dideoxy-D-galactose in the cytosol. dTDP-4-amino-4,6-dideoxy-D-glucose transaminase (EC 2.6.1.59), encoded by G2583_4585.
- Acetyl-CoA + dTDP-4-amino-4,6-dideoxy-D-galactose => CoA + dTDP-4-acetamido-4,6-dideoxy-D-galactose + H+ in the cytosol. dTDP-4-amino-4,6-dideoxy-D-glucose acetyltransferase (EC 2.3.1.210), encoded by G2583_4584.
- D-Glucose 1-phosphate + H+ + UTP => Diphosphate + UDPglucose in the cytosol. UTP-glucose-1-phosphate uridylyltransferase (irreversible) (EC 2.7.7.64, 2.7.7.9), encoded by G2583_1510.
- H2O + 2 NAD+ + UDPglucose => 3 H+ + 2 NADH + UDP-D-glucuronate in the cytosol. UDPglucose 6-dehydrogenase (EC 1.1.1.22), encoded by G2583_2549.
- D-Fructose 6-phosphate + L-Glutamine => D-Glucosamine 6-phosphate + L-Glutamate in the cytosol. glutamine-fructose-6-phosphate transaminase (EC 2.6.1.16), encoded by G2583_4525.
- D-Glucosamine 1-phosphate <=> D-Glucosamine 6-phosphate in the cytosol. phosphoglucosamine mutase (EC 5.4.2.10), encoded by G2583_3901.
- D-Glutamate <=> L-Glutamate in the cytosol. glutamate racemase (EC 5.1.1.3), encoded by G2583_4782.
- H2O + 1D-myo-Inositol 1-phosphate => myo-Inositol + Phosphate in the cytosol. myo-inositol 1-phosphatase (EC 3.1.3.25), encoded by G2583_3063.
- H2O + Undecaprenyl diphosphate => H+ + Phosphate + Undecaprenyl phosphate in the cytosol. undecaprenyl-diphosphatase, encoded by G2583_1071 or G2583_1619 or G2583_3781.
- Undecaprenyl phosphate + uridine 5''-diphospho-{beta}-4-deoxy-4-amino-L-arabinose => undecaprenyl phosphate-4-amino-4-deoxy-L-arabinose + UDP in the cytosol. Undecaprenyl phosphate 4-amino-4-deoxy L-arabinose synthase, encoded by G2583_2794.
- H2O + Undecaprenyl diphosphate => H+ + Phosphate + Undecaprenyl phosphate in the periplasm. undecaprenyl-diphosphatase (periplasm), encoded by G2583_1619 or G2583_3781 or G2583_1071.
- GDP-4-dehydro-6-deoxy-D-mannose => GDP-4-oxo-L-fucose in the cytosol. GDP-4-dehydro-6-deoxy-D-mannose epimerase (EC 5), encoded by G2583_2575.
- GDP-4-oxo-L-fucose + H+ + NADPH => GDP-L-fucose + NADP+ in the cytosol. GDP-4-oxo-L-fucose reductase (EC 1.1.1.271), encoded by G2583_2575.
- GDP-D-mannose + H2O => GDP + H+ + D-Mannose in the cytosol. GDP-mannose mannosyl hydrolase, encoded by G2583_2574.
- GDP-D-mannose + H2O => GMP + 2 H+ + D-Mannose 1-phosphate in the cytosol. GDP-mannose phyrophosphatase (EC 3.6.1.-, 3.6.1.21), encoded by G2583_2989.
- GDP + H+ + D-Mannose 1-phosphate => GDP-D-mannose + Phosphate in the cytosol. mannose-1-phosphate guanylyltransferase (GDP) (EC 2.7.7.22), encoded by G2583_2572.
- GDP-D-mannose => GDP-4-dehydro-6-deoxy-D-mannose + H2O in the cytosol. GDP-D-mannose dehydratase (EC 4.2.1.47), encoded by G2583_2576.

Genes: G2583_1189, G2583_0183, G2583_1353, G2583_2860, G2583_1355, G2583_3491, G2583_1354, G2583_4587, G2583_4578, G2583_4589, G2583_0489, G2583_0096, G2583_1630, G2583_2971, G2583_2972, G2583_0513, G2583_0564, G2583_2253, G2583_2098, G2583_4526, G2583_4583, G2583_1510, G2583_2575, G2583_2574, G2583_2989, G2583_4525, G2583_4782, G2583_2576, G2583_2572, G2583_3063, G2583_0091, G2583_3901, G2583_4584, G2583_4585, G2583_4582, G2583_0089, G2583_4581, G2583_4580, G2583_3914, G2583_0094, G2583_0092, G2583_0095, G2583_4787, G2583_1071, G2583_1619, G2583_3781, G2583_2549, G2583_0090, G2583_2794

Subsystem: Cell Envelope Biosynthesis